One subsystem of Bifidobacterium_adolescentis (ChildrenGutMicrobialGEMs), a genome-scale metabolic model of Bifidobacterium adolescentis: 9 reactions.

1. 5-amino-6-(5-phosphoribitylamino)uracil:NADP+ 1'-oxidoreductase, EC 1.1.1.193
   NADP + 5-Amino-6--5-phosphoribitylaminouracil <-> H+ + NADPH + 5-Amino-6--5-phosphoribosylaminouracil  (cytosol)

2. GTP 7,8-8,9-dihydrolase (pyrophosphate-forming), EC 3.5.4.25
   3 H2O + GTP -> H+ + PPi + Formate + 2,5-Diamino-6-(5'-phosphoribosylamino)-4-pyrimidineone  (cytosol)
   Genes: unknown gene

3. 2,5-Diamino-6-hydroxy-4-(5-phosphoribosylamino)-pyrimidine, EC 3.5.4.26
   H+ + H2O + 2,5-Diamino-6-(5'-phosphoribosylamino)-4-pyrimidineone -> NH3 + 5-Amino-6--5-phosphoribosylaminouracil  (cytosol)

4. pyrimidine phosphatase, EC 3.1.3.-
   H2O + 5-Amino-6--5-phosphoribitylaminouracil -> H+ + Phosphate + 4--1-D-Ribitylamino-5-aminouracil  (cytosol)
   Genes: unknown gene

5. 6,7-Dimethyl-8-(1-D-ribityl)lumazine:6,7-dimethyl-8-(1-D-ribityl), EC 2.5.1.78
   4--1-D-Ribitylamino-5-aminouracil + 3-4-dihydroxy-2-butanone4-phosphate -> H+ + 2 H2O + Phosphate + 6-7-Dimethyl-8--1-D-ribityllumazine  (cytosol)
   Genes: unknown gene

6. 6,7-Dimethyl-8-(1-D-ribityl)lumazine:6,7-dimethyl-8-(1-D-ribityl), EC 2.5.1.9
   2 6-7-Dimethyl-8--1-D-ribityllumazine -> Riboflavin + 4--1-D-Ribitylamino-5-aminouracil  (cytosol)
   Genes: unknown gene

7. ATP:riboflavin 5'-phosphotransferase, EC 2.7.1.26
   ATP + Riboflavin <-> ADP + FMN  (cytosol)

8. ATP:FMN adenylyltransferase, EC 2.7.7.2
   ATP + FMN -> PPi + FAD  (cytosol)

9. 3,4-Dihydroxy-2-butanone 4-phosphate synthase, EC 4.1.99.12
   D-Ribulose5-phosphate -> H+ + Formate + 3-4-dihydroxy-2-butanone4-phosphate  (cytosol)
   Genes: unknown gene

Subsystem: Riboflavin metabolism